# Cardiolipin Biosynthesis CL(a-13:0/i-20:0/i-16:0/i-20:0)[rac] (SMP0477137)

Organism: Homo sapiens
Category: Metabolite Pathway / Metabolic

## Summary
Cardiolipin (CL) is an important component of the inner mitochondrial membrane where it constitutes about 20% of the total lipid composition. It is essential for the optimal function of numerous enzymes that are involved in mitochondrial energy metabolism (Wikipedia). Cardiolipin biosynthesis occurs mainly in the mitochondria, but there also exists an alternative synthesis route for CDP-diacylglycerol that takes place in the endoplasmic reticulum. This second route may supplement this pathway. All membrane-localized enzymes are coloured dark green in the image. First, dihydroxyacetone phosphate (or glycerone phosphate) from glycolysis is used by the cytosolic enzyme glycerol-3-phosphate dehydrogenase [NAD(+)] to synthesize sn-glycerol 3-phosphate. Second, the mitochondrial outer membrane enzyme glycerol-3-phosphate acyltransferase esterifies an acyl-group to the sn-1 position of sn-glycerol 3-phosphate to form 1-acyl-sn-glycerol 3-phosphate (lysophosphatidic acid or LPA). Third, the enzyme 1-acyl-sn-glycerol-3-phosphate acyltransferase converts LPA into phosphatidic acid (PA or 1,2-diacyl-sn-glycerol 3-phosphate) by esterifying an acyl-group to the sn-2 position of the glycerol backbone. PA is then transferred to the inner mitochondrial membrane to continue cardiolipin synthesis. Fourth, magnesium-dependent phosphatidate cytidylyltransferase catalyzes the conversion of PA into CDP-diacylglycerol. Fifth, CDP-diacylglycerol--glycerol-3-phosphate 3-phosphatidyltransferase synthesizes phosphatidylglycerophosphate (PGP). Sixth, phosphatidylglycerophosphatase and protein-tyrosine phosphatase dephosphorylates PGP to form phosphatidylglycerol (PG). Last, cardiolipin synthase catalyzes the synthesis of cardiolipin by transferring a phosphatidyl group from a second CDP-diacylglycerol to PG. It requires a divalent metal cation cofactor.

## Reactions among these elements
1. Dihydroxyacetone phosphate + NADH => Glycerol 3-phosphate + NAD; catalyst: Glycerol-3-phosphate dehydrogenase [NAD(+)], cytoplasmic (GPD1)
2. Anteisotridecanoyl-CoA + Glycerol 3-phosphate => Coenzyme A + LysoPA(a-13:0/0:0); catalyst: Glycerol-3-phosphate acyltransferase (GPAM)
3. LysoPA(a-13:0/0:0) + Isoeicosanoyl-CoA => PA(a-13:0/i-20:0) + Coenzyme A; catalyst: 1-Acyl-sn-glycerol-3-phosphate acyltransferase epsilon (AGPAT5)
4. Cytidine triphosphate + PA(a-13:0/i-20:0) => Pyrophosphate + CDP-DG(a-13:0/i-20:0); catalyst: Phosphatidate cytidylyltransferase 2 (CDS2)
5. CDP-DG(a-13:0/i-20:0) + Glycerol 3-phosphate => PGP(a-13:0/i-20:0) + Cytidine monophosphate; catalyst: CDP-diacylglycerol--glycerol-3-phosphate 3-phosphatidyltransferase, mitochondrial (PGS1)

## Proteins
Glycerol-3-phosphate dehydrogenase [NAD(+)], cytoplasmic (GPD1, P21695); 1-Acyl-sn-glycerol-3-phosphate acyltransferase epsilon (AGPAT5, Q9NUQ2); Phosphatidate cytidylyltransferase 2 (CDS2, O95674); CDP-diacylglycerol--glycerol-3-phosphate 3-phosphatidyltransferase, mitochondrial (PGS1, Q32NB8); Phosphatidylglycerophosphatase and protein-tyrosine phosphatase 1 (PTPMT1, Q8WUK0); Cardiolipin synthase (CRLS1, Q9UJA2); Glycerol-3-phosphate acyltransferase

## Genes in the diagram
GPAM

## Metabolites
Anteisotridecanoyl-CoA; CDP-DG(a-13:0/i-20:0); CDP-DG(i-16:0/i-20:0); Coenzyme A; Cytidine monophosphate; Cytidine triphosphate; Dihydroxyacetone phosphate; Glycerol 3-phosphate; Hydrogen Ion; Isoeicosanoyl-CoA; LysoPA(a-13:0/0:0); NAD; NADH; PA(a-13:0/i-20:0); PG(16:0/16:0); PGP(a-13:0/i-20:0); Phosphate; Pyrophosphate; Water

## References
PMID 16678169, PMID 21173190, PMID 22409430, PMID 16460752, PMID 24549054, PMID 7772607, PMID 14702039, PMID 17974005